# Cardiolipin Biosynthesis CL(15:0/16:1(9Z)/18:3(9Z,12Z,15Z)/22:1(13Z)) (SMP0097916, PW098939)

Organism: Drosophila melanogaster
Category: Metabolite Pathway / Metabolic

## Reactions
1. NADH + Dihydroxyacetone phosphate + Hydrogen Ion => NAD + Glycerol 3-phosphate; catalyst: Glycerol-3-phosphate dehydrogenase [NAD(+)], cytoplasmic (Gpdh)
2. Pentadecanoyl-CoA + Glycerol 3-phosphate => Coenzyme A + LPA(15:0/0:0); catalyst: BcDNA.GH07066 (mino)
3. LPA(15:0/0:0) + Palmitoleyl-CoA => Coenzyme A + PA(15:0/16:1(9Z)); catalyst: 1-acyl-sn-glycerol-3-phosphate acyltransferase (Agpat1)
4. Transport: PA(15:0/16:1(9Z)) [Mitochondrial Outer Membrane] => PA(15:0/16:1(9Z)) [Mitochondrial Inner Membrane]
5. Cytidine triphosphate + PA(15:0/16:1(9Z)) => CDP-DG(15:0/16:1(9Z)) + Pyrophosphate; catalyst: Phosphatidate cytidylyltransferase (CdsA-RA); EC 2.7.7.41
6. CDP-DG(15:0/16:1(9Z)) + Glycerol 3-phosphate => Cytidine monophosphate + PGP(15:0/16:1(9Z)); catalyst: CDP-diacylglycerol--glycerol-3-phosphate 3-phosphatidyltransferase (PL D); EC 2.7.8.5
7. Water + PGP(15:0/16:1(9Z)) => PG(15:0/16:1(9Z)) + Phosphate; catalyst: Phosphatidylglycerophosphatase and protein-tyrosine phosphatase 1 (PTPMT1)
8. CDP-DG(18:3(9Z,12Z,15Z)/22:1(13Z)) + PG(15:0/16:1(9Z)) => Cytidine monophosphate + CL(15:0/16:1(9Z)/18:3(9Z,12Z,15Z)/22:1(13Z)); catalyst: Probable cardiolipin synthase (CMP-forming) (CLS)

## Linked pathways
Glycolysis via Dihydroxyacetone phosphate

## Proteins
Phosphatidate cytidylyltransferase (CdsA-RA, B6IDT4); BcDNA.GH07066 (mino, Q9Y137); 1-acyl-sn-glycerol-3-phosphate acyltransferase (Agpat1, Q9VYJ4); Glycerol-3-phosphate dehydrogenase [NAD(+)], cytoplasmic (Gpdh, Q9VML0); CDP-diacylglycerol--glycerol-3-phosphate 3-phosphatidyltransferase (PL D, Q9VE36); Phosphatidylglycerophosphatase and protein-tyrosine phosphatase 1 (PTPMT1, Q9VCI6); Probable cardiolipin synthase (CMP-forming) (CLS, Q9VBN4)

## Metabolites
CDP-DG(15:0/16:1(9Z)); CDP-DG(18:3(9Z,12Z,15Z)/22:1(13Z)); CL(15:0/16:1(9Z)/18:3(9Z,12Z,15Z)/22:1(13Z)); Coenzyme A; Cytidine monophosphate; Cytidine triphosphate; Dihydroxyacetone phosphate; Glycerol 3-phosphate; Hydrogen Ion; LPA(15:0/0:0); NAD; NADH; PA(15:0/16:1(9Z)); PG(15:0/16:1(9Z)); PGP(15:0/16:1(9Z)); Palmitoleyl-CoA; Pentadecanoyl-CoA; Phosphate; Pyrophosphate; Water

## Description
Cardiolipin (CL) is an important component of the inner mitochondrial membrane where it constitutes about 20% of the total lipid composition. It is essential for the optimal function of numerous enzymes that are involved in mitochondrial energy metabolism (Wikipedia). Cardiolipin biosynthesis occurs mainly in the mitochondria, but there also exists an alternative synthesis route for CDP-diacylglycerol that takes place in the endoplasmic reticulum. This second route may supplement this pathway. All membrane-localized enzymes are coloured dark green in the image. First, dihydroxyacetone phosphate (or glycerone phosphate) from glycolysis is used by the cytosolic enzyme glycerol-3-phosphate dehydrogenase [NAD(+)] to synthesize sn-glycerol 3-phosphate. Second, the mitochondrial outer membrane enzyme glycerol-3-phosphate acyltransferase esterifies an acyl-group to the sn-1 position of sn-glycerol 3-phosphate to form 1-acyl-sn-glycerol 3-phosphate (lysophosphatidic acid or LPA). Third, the enzyme 1-acyl-sn-glycerol-3-phosphate acyltransferase converts LPA into phosphatidic acid (PA or 1,2-diacyl-sn-glycerol 3-phosphate) by esterifying an acyl-group to the sn-2 position of the glycerol backbone. PA is then transferred to the inner mitochondrial membrane to continue cardiolipin synthesis. Fourth, magnesium-dependent phosphatidate cytidylyltransferase catalyzes the conversion of PA into CDP-diacylglycerol. Fifth, CDP-diacylglycerol--glycerol-3-phosphate 3-phosphatidyltransferase synthesizes phosphatidylglycerophosphate (PGP). Sixth, phosphatidylglycerophosphatase and protein-tyrosine phosphatase dephosphorylates PGP to form phosphatidylglycerol (PG). Last, cardiolipin synthase catalyzes the synthesis of cardiolipin by transferring a phosphatidyl group from a second CDP-diacylglycerol to PG. It requires a divalent metal cation cofactor.

## References
PMID 21676256, PMID 22409430, PMID 21985965, PMID 10731132, PMID 12537568, PMID 12537572